515619.6 (emmamglass/PATHGENN): D-Glutamine and D-glutamate metabolism
Organism: Agathobacter rectalis ATCC 33656
4 reactions and 4 genes.
The model file names no subsystems; reactions are grouped by the subsystem or pathway that their identifiers have in BiGG, VMH, KEGG or MetaCyc, so a group may be only a fragment of its pathway.
Identifiers like hht:F506_08165 are KEGG genes, often of other species, which seem to stand in for this genome's matching genes.

1. D-Glutamine amidohydrolase, EC 3.5.1.2, 3.5.1.35, 3.5.1.38
   D-Glutamine + H2O -> D-Glutamate + NH3  (cytosol)
   Genes: hht:F506_08165

2. Glutamate Racemase, EC 5.1.1.3
   L-Glutamate <-> D-Glutamate  (cytosol)
   Genes: ere:EUBREC_0684

3. UDP-N-acetylmuramoyl-L-alanine:D-glutamate ligase(ADP-forming), EC 6.3.2.9
   UDP-N-acetylmuramoyl-L-alanine + ATP + D-Glutamate -> UDP-N-acetylmuramoyl-L-alanyl-D-glutamate + ADP + Phosphate + H+  (cytosol)
   Genes: ere:EUBREC_2250

4. UDP-N-acetylmuramate:L-alanine ligase (ADP-forming), EC 6.3.2.8
   ATP + L-Alanine + UDP-MurNAc -> ADP + Phosphate + H+ + UDP-N-acetylmuramoyl-L-alanine  (cytosol)
   Genes: ere:EUBREC_0450

Genes: hht:F506_08165, ere:EUBREC_0684, ere:EUBREC_2250, ere:EUBREC_0450